One subsystem of Path2Models BMID000000141654, a genome-scale metabolic model of Bacteroides helcogenes (strain ATCC 35417 / DSM 20613 / JCM 6297 / P 36-108): 6 reactions and 7 genes.
The model assigns no subsystems; reactions are grouped by the KEGG pathway of their KEGG reaction, so a group may be only a fragment of its pathway. Arrows are two-way because the pipeline did not curate directions.

- glycerone phosphate <-> D-glyceraldehyde 3-phosphate in the intracellular. D-glyceraldehyde-3-phosphate aldose-ketose-isomerase (EC 5.3.1.1), encoded by Bache_0080 or MetaCyc_GHID_80_MONOMER. KEGG R01015.
- beta-D-glucose 6-phosphate(2-) <-> 1D-myo-inositol 3-phosphate(2-) in the intracellular. 1D-myo-inositol-3-phosphate lyase (isomerizing) (EC 5.5.1.4), encoded by Bache_2980 or MetaCyc_GHID_3054_MONOMER. KEGG R07324.
- H2O + 1D-myo-inositol 3-phosphate(2-) <-> myo-inositol + phosphate in the intracellular. 1D-myo-Inositol 3-phosphate phosphohydrolase (EC 3.1.3.25), encoded by Bache_0941 or MetaCyc_GHID_963_MONOMER. KEGG R01187.
- H2O + 1D-myo-inositol 4-phosphate(2-) <-> myo-inositol + phosphate in the intracellular. 1D-myo-Inositol 4-phosphate phosphohydrolase (EC 3.1.3.25), encoded by Bache_0941. KEGG R01186.
- H2O + 1D-myo-inositol 1-phosphate(2-) <-> myo-inositol + phosphate in the intracellular. 1D-myo-Inositol 1-phosphate phosphohydrolase (EC 3.1.3.25), encoded by Bache_0941 or MetaCyc_GHID_963_MONOMER. KEGG R01185.
- H2O + a 1-phosphatidyl-1D-myo-inositol <-> 1,2-diacyl-sn-glycerol + 1D-myo-inositol 1-phosphate(2-) in the intracellular. 1-Phosphatidyl-D-myo-inositol inositolphosphohydrolase (EC 3.1.4.3, 4.6.1.13), encoded by Bache_0066. KEGG R03332.

Genes: Bache_0080, MetaCyc_GHID_80_MONOMER, Bache_0941, MetaCyc_GHID_963_MONOMER, Bache_2980, MetaCyc_GHID_3054_MONOMER, Bache_0066

Subsystem: Inositol phosphate metabolism